# Integrated stress response (ISR) signaling pathway - Burkholderia mallei 6
KEGG pathway bmae04156
Organism: Burkholderia mallei 6 (Prokaryotes > Bacteria > Betaproteobacteria > Burkholderia)
Derived from the reference map by orthology, which does not show that the pathway is active here.
Class: Cellular Processes > Cell growth and death

[Genes]
- DM78_2484: histidine kinase-, DNA gyrase B-, and HSP90-like ATPase family protein [K04079]
- DM78_1350: tRNA-Met [K14230]
- DM78_2026: tRNA-Met [K14230]
- DM78_330: tRNA-Met [K14230]
- DM78_4338: tRNA-Met [K14230]
- dnaK (DM78_2697): chaperone protein DnaK [K04043]
- groL (DM78_2580): chaperonin GroL [K04077; EC 5.6.1.7]
- DM78_369: chaC-like family protein [K07232; EC 4.3.2.7]
